mutant_icd (IdunBurgos/SteadierCom-Case-Studies): Nitrogen metabolism
Organism: an organism or community that the file does not name
17 reactions and 19 genes.
The model file names no subsystems; reactions are grouped by the subsystem or pathway that their identifiers have in BiGG, VMH, KEGG or MetaCyc, so a group may be only a fragment of its pathway.

1. Allantoinase, EC 3.5.2.5
   Allantoin + H2O → Allantoate + H+  (cytosol)
   Genes: allB
   Rhea 30822, 30821; MetaNetX MNXR95769

2. Allantoate amidinohydrolase
   Allantoate + H2O + 2 H+ → CO2 + Ammonium + S-ureidoglycine  (cytosol)
   Genes: allC

3. Ureidoglycine aminohydrolase
   H2O + S-ureidoglycine → Ammonium + (-)-Ureidoglycolate  (cytosol)
   Genes: allE

4. Ureidoglycolate hydrolase, EC 3.5.3.19, 3.5.1.116
   H2O + 2 H+ + (-)-Ureidoglycolate → CO2 + Glyoxylate + 2 Ammonium  (cytosol)
   Genes: allA
   Rhea 19811, 19810; KEGG R00469; MetaNetX MNXR105091

5. Cyanate aminohydrolase, EC 4.2.1.104
   Cyanate + 3 H+ + Bicarbonate → 2 CO2 + Ammonium  (cytosol)
   Genes: cynS
   Rhea 11123, 11122; KEGG R10079; MetaNetX MNXR138188

6. Carbamate kinase, EC 2.7.2.2
   ATP + CO2 + Ammonium ⇌ ADP + Carbamoyl phosphate + 2 H+  (cytosol)
   Genes: ybcF
   Rhea 10154, 10152; KEGG R00150; MetaNetX MNXR96482

7. Nitrate reductase (Ubiquinol-8)
   Nitrate [periplasm] + Ubiquinol-8 [cytosol] → H2O [periplasm] + Nitrite [periplasm] + Ubiquinone-8 [cytosol]
   Genes: napG and napC and napH and napA and napB
   Rhea 29126, 29125; MetaNetX MNXR101987

8. Nitrite Reductase (Menaquinole-8, periplasm)
   2 H+ [periplasm] + 3 Menaquinol 8 [cytosol] + Nitrite [periplasm] → 2 H2O [periplasm] + 3 Menaquinone 8 [cytosol] + Ammonium [periplasm]
   Genes: nrfA and nrfB and nrfC and nrfD
   Rhea 29164, 29166; MetaNetX MNXR102065

9. Nitrite Reductase (Ubiquinole-8, periplasm)
   2 H+ [periplasm] + Nitrite [periplasm] + 3 Ubiquinol-8 [cytosol] → 2 H2O [periplasm] + Ammonium [periplasm] + 3 Ubiquinone-8 [cytosol]
   Genes: nrfA and nrfB and nrfC and nrfD
   Rhea 29157, 29155; MetaNetX MNXR102064

10. Nitrate reductase (Menaquinol-8) (periplasm), EC 1.7.99.4
   Menaquinol 8 [cytosol] + Nitrate [periplasm] → H2O [periplasm] + Menaquinone 8 [cytosol] + Nitrite [periplasm]
   Genes: napA and napB and napC
   MetaNetX MNXR101989

11. Nitric oxide dioxygenase, EC 1.14.12.17
   NADPH + 2 Nitric oxide + 2 O2 → H+ + NADP+ + 2 Nitrate  (cytosol)
   Genes: hmp
   Rhea 19465, 19467; KEGG R05725; MetaNetX MNXR101997

12. Nitric oxide dioxygenase, EC 1.14.12.17
   NADH + 2 Nitric oxide + 2 O2 → H+ + NAD+ + 2 Nitrate  (cytosol)
   Genes: hmp
   Rhea 19472, 19469; KEGG R05724; MetaNetX MNXR101996

13. NADH:flavorubredoxin oxidoreductase, EC 1.7.1.14
   H+ + NADH + 2 Nitric oxide → H2O + Nitrous oxide + NAD+  (cytosol)
   Genes: norW and norV
   Rhea 29610, 29609; KEGG R02492; MetaNetX MNXR101954

14. 4-(2-Aminoethyl)-1,2-benzenediol:oxygen oxidoreductase(deaminating)(flavin-containing), EC 1.4.3.4, 1.4.9.2, 1.4.3.21, 1.4.99.4
   Dopamine + H2O + O2 → 3,4-Dihydroxyphenylacetaldehyde + Hydrogen peroxide + Ammonium  (periplasm)
   Genes: tynA
   Rhea 27949, 27947; KEGG R04300; MetaNetX MNXR94989

15. Tyramine:oxygen oxidoreductase(deaminating)(flavin-containing) (periplasm), EC 1.4.3.4, 1.4.3.22, 1.4.9.2, 1.4.3.21, 1.4.99.4
   H2O + O2 + Tyramine → 4-Hydroxyphenylacetaldehyde + Hydrogen peroxide + Ammonium  (periplasm)
   Genes: tynA
   Rhea 30593, 30594; KEGG R02382; MetaNetX MNXR104996

16. Phenethylamine oxidase, EC 1.4.3.4, 1.4.3.22, 1.4.3.21, 1.4.3.6
   H2O + O2 + Phenethylamine → Hydrogen peroxide + Ammonium + Phenylacetaldehyde  (periplasm)
   Genes: tynA
   Rhea 25268, 25267; KEGG R02613; MetaNetX MNXR102461

17. Oxamate transcarbamoylase, EC 2.1.3.5
   Oxalureate + Phosphate → Carbamoyl phosphate + Oxamate  (cytosol)
   Rhea 22986, 22985; KEGG R02937; MetaNetX MNXR102236